carve_LBmedium_gram_Btheta (inestm28/BioinformaticsDissertation2022): Transport, Outer Membrane Porin
Organism: an organism or community that the file does not name
104 reactions and 5 genes.
The model file names no subsystems; reactions are grouped by the subsystem or pathway that their identifiers have in BiGG, VMH, KEGG or MetaCyc, so a group may be only a fragment of its pathway.

- L-alanine-D-glutamate-meso-2,6-diaminoheptanedioate [extracellular space] <-> L-alanine-D-glutamate-meso-2,6-diaminoheptanedioate [periplasm]. LalaDgluMdap (tripeptide) transport via diffusion (extracellular to periplasm), no gene assigned.
- 4-Aminobutanoate [extracellular space] <-> 4-Aminobutanoate [periplasm]. 4-aminobutyrate transport via diffusion (extracellular to periplasm), no gene assigned.
- Acetate [extracellular space] <-> Acetate [periplasm]. Acetate transport via diffusion (extracellular to periplasm), encoded by WP_008765906.1 or WP_008767392.1.
- Adenine [extracellular space] <-> Adenine [periplasm]. Adenine transport via diffusion (extracellular to periplasm), no gene assigned.
- D-Alanyl-D-alanine [extracellular space] <-> D-Alanyl-D-alanine [periplasm]. D-alanyl-D-alanine (DalaDala) transport via diffusion (extracellular to periplasm), no gene assigned.
- L-Alanine [extracellular space] <-> L-Alanine [periplasm]. L-alanine transport via diffusion (extracellular to periplasm), no gene assigned.
- N-Acetyl-D-glucosamine(anhydrous)N-Acetylmuramic acid [extracellular space] <-> N-Acetyl-D-glucosamine(anhydrous)N-Acetylmuramic acid [periplasm]. GlcNAc-anhMurNAc transport via diffusion (extracellular to periplasm), no gene assigned.
- L-Arabinose [extracellular space] <-> L-Arabinose [periplasm]. L-arabinose transport via diffusion (extracellular to periplasm), no gene assigned.
- L-Arginine [extracellular space] <-> L-Arginine [periplasm]. L-arginine transport via diffusion (extracellular to periplasm), no gene assigned.
- L-Asparagine [extracellular space] <-> L-Asparagine [periplasm]. L-asparagine transport via diffusion (extracellular to periplasm), no gene assigned.
- Butyrate (n-C4:0) [extracellular space] <-> Butyrate (n-C4:0) [periplasm]. Butyrate transport via diffusion (extracellular to periplasm), encoded by WP_008765906.1 or WP_008767392.1.
- Calcium [extracellular space] <-> Calcium [periplasm]. Calcium (Ca+2) transport via diffusion (extracellular to periplasm) (EC 3.6.3.8), encoded by WP_008765906.1 or WP_008767392.1.
- Cadmium [extracellular space] <-> Cadmium [periplasm]. Cadmium (Cd+2) transport via diffusion (extracellular to periplasm), encoded by WP_008765906.1 or WP_008767392.1.
- Choline [extracellular space] <-> Choline [periplasm]. Choline transport via diffusion (extracellular to periplasm), no gene assigned.
- Cellobiose [extracellular space] <-> Cellobiose [periplasm]. Cellobiose transport transport via diffusion extracellular to periplasm, no gene assigned.
- Chloride [extracellular space] <-> Chloride [periplasm]. Chloride (Cl-1) transport via diffusion (extracellular to periplasm), encoded by WP_008765906.1 or WP_008767392.1.
- Chloramphenicol [extracellular space] <-> Chloramphenicol [periplasm]. Chloramphenicol transport via diffusion (extracellular to periplasm), no gene assigned.
- CO2 [extracellular space] <-> CO2 [periplasm]. CO2 transport via diffusion (extracellular to periplasm), encoded by WP_008765906.1 or WP_008767392.1 (can also be spontaneous).
- Co2+ [extracellular space] <-> Co2+ [periplasm]. Cobalt (Co+2) transport via diffusion (extracellular to periplasm), encoded by WP_008765906.1 or WP_008767392.1.
- L-Carnitine [extracellular space] <-> L-Carnitine [periplasm]. L-carnitine transport via diffusion (extracellular to periplasm), no gene assigned.
- Copper [extracellular space] <-> Copper [periplasm]. Copper (Cu+2) transport via diffusion (extracellular to periplasm), encoded by WP_008765906.1 or WP_008767392.1.
- Hydrogen cyanide [extracellular space] <-> Hydrogen cyanide [periplasm]. Cyanide transport via diffusion (extracellular to periplasm), no gene assigned.
- Cytidine [extracellular space] <-> Cytidine [periplasm]. Cytidine transport via diffusion (extracellular to periplasm), no gene assigned.
- Decanoate (n-C10:0) [extracellular space] <-> Decanoate (n-C10:0) [periplasm]. Decanoate transport via diffusion (extracellular to periplasm), no gene assigned.
- Deoxyguanosine [extracellular space] <-> Deoxyguanosine [periplasm]. Deoxyguanosine transport via diffusion (extracellular to periplasm), no gene assigned.
- Deoxyinosine [extracellular space] <-> Deoxyinosine [periplasm]. Deoxyinosine transport via diffusion (extracellular to periplasm), no gene assigned.
- Dimethyl sulfoxide [extracellular space] <-> Dimethyl sulfoxide [periplasm]. Dimethyl sulfoxide transport via diffusion (extracellular to periplasm), no gene assigned.
- Dimethyl sulfide [extracellular space] <-> Dimethyl sulfide [periplasm]. Dimethyl sulfide transport via diffusion (extracellular to periplasm), no gene assigned.
- Doxorubicin [extracellular space] <-> Doxorubicin [periplasm]. Doxorubicin transport via diffusion (extracellular to periplasm), no gene assigned.
- Ethanol [extracellular space] <-> Ethanol [periplasm]. Ethanol transport via diffusion (extracellular to periplasm), encoded by WP_008765906.1 or WP_008767392.1.
- Fe2+ [extracellular space] <-> Fe2+ [periplasm]. Iron (II) transport via diffusion (extracellular to periplasm), encoded by WP_008765906.1 or WP_008767392.1 or WP_011108642.1.
- Iron (Fe3+) [extracellular space] <-> Iron (Fe3+) [periplasm]. Iron (III) transport via diffusion (extracellular to periplasm), encoded by WP_008765906.1 or WP_008767392.1.
- Formate [extracellular space] <-> Formate [periplasm]. Formate transport via diffusion (extracellular to periplasm), encoded by WP_008765906.1 or WP_008767392.1.
- L-Fucose [extracellular space] <-> L-Fucose [periplasm]. L-fucose transport via diffusion (extracellular to periplasm), no gene assigned.
- Fusidic acid [extracellular space] <-> Fusidic acid [periplasm]. Fusidic acid transport via diffusion (extracellular to periplasm), no gene assigned.
- Beta D-Galactose [extracellular space] <-> Beta D-Galactose [periplasm]. Beta D-galactose transport via diffusion (extracellular to periplasm), no gene assigned.
- D-Galacturonate [extracellular space] <-> D-Galacturonate [periplasm]. D-galacturonate transport via diffusion (extracellular to periplasm), encoded by WP_008765906.1 or WP_008767392.1.
- D-Galactose [extracellular space] <-> D-Galactose [periplasm]. D-galactose transport via diffusion (extracellular to periplasm), no gene assigned.
- D-Glucuronate [extracellular space] <-> D-Glucuronate [periplasm]. D-glucuronat transport via diffusion (extracellular to periplasm), encoded by WP_008765906.1 or WP_008767392.1.
- D-Glucose [extracellular space] <-> D-Glucose [periplasm]. Glucose transport via diffusion (extracellular to periplasm), no gene assigned.
- L-Glutamine [extracellular space] <-> L-Glutamine [periplasm]. L-glutamine transport via diffusion (extracellular to periplasm), no gene assigned.
- Glycine betaine [extracellular space] <-> Glycine betaine [periplasm]. Glycine betaine transport via diffusion (extracellular to periplasm), no gene assigned.
- Glycerol 3-phosphate [extracellular space] <-> Glycerol 3-phosphate [periplasm]. Glycerol-3-phosphate transport via diffusion (extracellular to periplasm), no gene assigned.
- Glycerol [extracellular space] <-> Glycerol [periplasm]. Glycerol transport via diffusion (extracellular to periplasm), encoded by WP_008765906.1 or WP_008767392.1.
- Reduced glutathione [extracellular space] <-> Reduced glutathione [periplasm]. Glutathione transport via diffusion (extracellular to periplasm), no gene assigned.
- Hydrogen peroxide [extracellular space] <-> Hydrogen peroxide [periplasm]. Hydrogen peroxide transport via diffusion (external), spontaneous (no gene).
- H2O [extracellular space] <-> H2O [periplasm]. H2O transport via diffusion (extracellular to periplasm), encoded by WP_008763632.1 or WP_008765906.1 or WP_008767392.1 or WP_011109277.1 (can also be spontaneous).
- Hydrogen sulfide [extracellular space] <-> Hydrogen sulfide [periplasm]. H2s transport via diffusion (extracellular to periplasm), no gene assigned.
- Hydrogen [extracellular space] <-> Hydrogen [periplasm]. Hydrogen transport via diffusion (extracellular to periplasm), encoded by WP_008765906.1 or WP_008767392.1.
- L-Histidine [extracellular space] <-> L-Histidine [periplasm]. L-histidine transport via diffusion (extracellular to periplasm), no gene assigned.
- Hexanoate (n-C6:0) [extracellular space] <-> Hexanoate (n-C6:0) [periplasm]. Hexanoate transport via diffusion (extracellular to periplasm), no gene assigned.
- Hypoxanthine [extracellular space] <-> Hypoxanthine [periplasm]. Hypoxanthine transport via diffusion (extracellular to periplasm), encoded by WP_008765906.1 or WP_008767392.1.
- H+ [extracellular space] <-> H+ [periplasm]. Proton transport via diffusion (extracellular to periplasm), encoded by WP_008765906.1 or WP_008767392.1.
- L-Isoleucine [extracellular space] <-> L-Isoleucine [periplasm]. L-isoleucine transport via diffusion (extracellular to periplasm), encoded by WP_008765906.1 or WP_008767392.1.
- Indole [extracellular space] <-> Indole [periplasm]. Indole transport via diffusion (extracellular to periplasm), no gene assigned.
- Potassium [extracellular space] <-> Potassium [periplasm]. Potassium transport via diffusion (extracellular to periplasm), encoded by WP_008765906.1 or WP_008767392.1.
- L-alanine-D-glutamate [extracellular space] <-> L-alanine-D-glutamate [periplasm]. L-alanyl-D-glutamate transport via diffusion (extracellular to periplasm), no gene assigned.
- L-alanine-L-glutamate [extracellular space] <-> L-alanine-L-glutamate [periplasm]. L-alanyl-L-glutamate transport via diffusion (extracellular to periplasm), no gene assigned.
- L-Leucine [extracellular space] <-> L-Leucine [periplasm]. L-leucine transport via diffusion (extracellular to periplasm), encoded by WP_008765906.1 or WP_008767392.1.
- L-Lysine [extracellular space] <-> L-Lysine [periplasm]. L-lysine transport via diffusion (extracellular to periplasm), encoded by WP_008765906.1 or WP_008767392.1.
- L-Lyxose [extracellular space] <-> L-Lyxose [periplasm]. L-Lyxose transport via diffusion (extracellular to periplasm), no gene assigned.
- L-Malate [extracellular space] <-> L-Malate [periplasm]. Malate transport via diffusion (extracellular to periplasm), no gene assigned.
- Methanol [extracellular space] <-> Methanol [periplasm]. Methanol transport via diffusion (extracellular to periplasm), encoded by WP_008765906.1 or WP_008767392.1 (can also be spontaneous).
- L-Methionine [extracellular space] <-> L-Methionine [periplasm]. L-methionine transport via diffusion (extracellular to periplasm), no gene assigned.
- Magnesium [extracellular space] <-> Magnesium [periplasm]. Magnesium (Mg+2) transport via diffusion (extracellular to periplasm), encoded by WP_008765906.1 or WP_008767392.1.
- Manganese [extracellular space] <-> Manganese [periplasm]. Manganese (Mn+2) transport via diffusion (extracellular to periplasm), encoded by WP_008765906.1 or WP_008767392.1.
- Molybdate [extracellular space] <-> Molybdate [periplasm]. Molybdate transport via diffusion (extracellular to periplasm), encoded by WP_008765906.1 or WP_008767392.1.
- Methanesulfonate [extracellular space] <-> Methanesulfonate [periplasm]. Methanesulfonate transport via diffusion (extracellular to periplasm), encoded by WP_008765906.1 or WP_008767392.1.
- Nitrous oxide [extracellular space] <-> Nitrous oxide [periplasm]. Nitrious oxide transport via diffusion (extracellular to periplasm), no gene assigned.
- Sodium [extracellular space] <-> Sodium [periplasm]. Sodium transport via diffusion (extracellular to periplasm), encoded by WP_008765906.1 or WP_008767392.1.
- Ammonium [extracellular space] <-> Ammonium [periplasm]. Ammonia transport via diffusion (extracellular to periplasm), encoded by WP_008765906.1 or WP_008767392.1 (can also be spontaneous).
- Nickel [extracellular space] <-> Nickel [periplasm]. Nickel transport via diffusion (extracellular to periplasm), encoded by WP_008765906.1 or WP_008767392.1.
- NMN [extracellular space] <-> NMN [periplasm]. NMN transport via diffusion (extracellular to periplasm), no gene assigned.
- Nitrite [extracellular space] <-> Nitrite [periplasm]. Nitrite transport via diffusion (extracellular to periplasm), encoded by WP_008765906.1 or WP_008767392.1.
- Nitrate [extracellular space] <-> Nitrate [periplasm]. Nitrate transport via diffusion (extracellular to periplasm), encoded by WP_008765906.1 or WP_008767392.1.
- O2 [extracellular space] <-> O2 [periplasm]. Oxygen transport via diffusion (extracellular to periplasm), spontaneous (no gene).
- Octanoate (n-C8:0) [extracellular space] <-> Octanoate (n-C8:0) [periplasm]. Octanoate transport via diffusion (extracellular to periplasm), no gene assigned.
- Ornithine [extracellular space] <-> Ornithine [periplasm]. Ornithine transport via diffusion (extracellular to periplasm), no gene assigned.
- Phenylacetaldehyde [extracellular space] <-> Phenylacetaldehyde [periplasm]. Phenethylacetaldehyde transport via diffusion (extracellular to periplasm), no gene assigned.
- Phenethylamine [extracellular space] <-> Phenethylamine [periplasm]. Phenethylamine transport via diffusion (extracellular to periplasm), no gene assigned.
- Phosphate [extracellular space] <-> Phosphate [periplasm]. Phosphate transport via diffusion (extracellular to periplasm), encoded by WP_008765906.1 or WP_008767392.1.
- Propionate (n-C3:0) [extracellular space] <-> Propionate (n-C3:0) [periplasm]. Propionate transport via diffusion, encoded by WP_008765906.1 or WP_008767392.1.
- L-Prolinylglycine [extracellular space] <-> L-Prolinylglycine [periplasm]. L-Prolinylglycine transport via diffusion (extracellular to periplasm), no gene assigned.
- L-Proline [extracellular space] <-> L-Proline [periplasm]. L-proline transport via diffusion (extracellular to periplasm), no gene assigned.
- Pyruvate [extracellular space] <-> Pyruvate [periplasm]. Pyruvate transport via diffusion (extracellular to periplasm), encoded by WP_008765906.1 or WP_008767392.1.
- D-Ribose [extracellular space] <-> D-Ribose [periplasm]. Ribose transport via diffusion (extracellular to periplasm), no gene assigned.
- L-Rhamnose [extracellular space] <-> L-Rhamnose [periplasm]. L-rhamnose transport via diffusion (extracellular to periplasm), no gene assigned.
- Salmochelin-SX [extracellular space] <-> Salmochelin-SX [periplasm]. Salmochelin SX via diffusion extracellular to periplasm, no gene assigned.
- Selenate [extracellular space] <-> Selenate [periplasm]. Selenate transport via diffusion (extracellular to periplasm), no gene assigned.
- Sulfite [extracellular space] <-> Sulfite [periplasm]. Sulfite transport via diffusion (extracellular to periplasm), encoded by WP_008765906.1 or WP_008767392.1.
- Sulfate [extracellular space] <-> Sulfate [periplasm]. Sulfate transport via diffusion (extracellular to periplasm), encoded by WP_008765906.1 or WP_008767392.1.
- Succinate [extracellular space] <-> Succinate [periplasm]. Succinate transport via diffusion (extracellular to periplasm), no gene assigned.
- Taurine [extracellular space] <-> Taurine [periplasm]. Taurine transport via diffusion (extracellular to periplasm), encoded by WP_008765906.1 or WP_008767392.1.
- Thiocyanate [extracellular space] <-> Thiocyanate [periplasm]. Thiocyanate transport via diffusion (extracellular to periplasm), no gene assigned.
- Thymidine [extracellular space] <-> Thymidine [periplasm]. Thymidine transport via diffusion (extracellular to periplasm), no gene assigned.
- L-Threonine [extracellular space] <-> L-Threonine [periplasm]. L-threonine transport via diffusion (extracellular to periplasm), no gene assigned.
- Thiosulfate [extracellular space] <-> Thiosulfate [periplasm]. Thiosulfate transport via diffusion (extracellular to periplasm), encoded by WP_008765906.1 or WP_008767392.1.
- Tetracycline [extracellular space] <-> Tetracycline [periplasm]. Tetracycline transport via diffusion (extracellular to periplasm), no gene assigned.
- Uracil [extracellular space] <-> Uracil [periplasm]. Uracil transport via diffusion (extracellular to periplasm), no gene assigned.
- L-Valine [extracellular space] <-> L-Valine [periplasm]. L-valine transport via diffusion (extracellular to periplasm), encoded by WP_008765906.1 or WP_008767392.1.
- Xanthine [extracellular space] <-> Xanthine [periplasm]. Xanthine transport via diffusion (extracellular to periplasm), no gene assigned.
- Xanthosine [extracellular space] <-> Xanthosine [periplasm]. Xanthosine transport via diffusion (extracellular to periplasm), no gene assigned.
- D-Xylose [extracellular space] <-> D-Xylose [periplasm]. D-xylose transport via diffusion (extracellular to periplasm), no gene assigned.
- Zinc [extracellular space] <-> Zinc [periplasm]. Zinc (Zn+2) transport via diffusion (extracellular to periplasm), encoded by WP_008765906.1 or WP_008767392.1.